S-Adenosyl-L-Methionine Biosynthesis (SMP0437494)

Organism: Prevotella conceptionensis 9403948
Category: Metabolite Pathway / Metabolic
Propagated by homology from SMP0000857

Description:
S-adenosyl-L-methionine biosynthesis(SAM) is synthesized in the cytosol of the cell from L-methionine and ATP. This reaction is catalyzed by methionine adenosyltransferase. L methione is taken up from the environment through a complex reaction coupled transport and then proceeds too synthesize the s adenosylmethionine through a adenosylmethionine synthase. S-adenosylmethionine then interacts with a hydrogen ion through an adenosylmethionine decarboxylase resulting in a carbon dioxide and a S-adenosyl 3-methioninamine. This compound interacts with a putrescine through a spermidine synthase resulting in a spermidine, a hydrogen ion and a S-methyl-5'-thioadenosine. The latter compound is degraded by interacting with a water molecule through a 5' methylthioadenosine nucleosidase resulting in an adenine and a S-methylthioribose which is then release into the environment